P1_A1 (Mvgnu/glyclact): NAD Metabolism
Organism: an organism or community that the file does not name
4 reactions and 4 genes.
The model file names no subsystems; reactions are grouped by the subsystem or pathway that their identifiers have in BiGG, VMH, KEGG or MetaCyc, so a group may be only a fragment of its pathway.

1. Deamino-NAD+ nucleotidohydrolase (DNADDP), EC 3.6.1.22, 3.6.1.9
   Deamino-NAD+ + H2O -> AMP + 2 H+ + Nicotinate D-ribonucleotide  (cytosol)
   Genes: MBNKMGEK_03069
   KEGG R03004; MetaNetX MNXR97624

2. 5'-nucleotidase (NT5C), EC 3.1.3.-, 3.1.3.5
   H2O + Nicotinate D-ribonucleotide -> Nicotinate D-ribonucleoside + Phosphate  (cytosol)
   Genes: MBNKMGEK_00426
   Rhea 30935, 30936; KEGG R03346; MetaNetX MNXR102027

3. Nicotinamide ribonucleotide phosphohydrolase (NMNHYD), EC 3.1.3.-, 3.1.3.5
   H2O + NMN -> Phosphate + N Ribosylnicotinamide  (cytosol)
   Genes: MBNKMGEK_00426
   Rhea 30815, 30816; KEGG R02323; MetaNetX MNXR101970

4. Purine nucleoside phosphorylase (PNP), EC 2.4.2.1
   Phosphate + N Ribosylnicotinamide <-> H+ + Nicotinamide + Alpha-D-Ribose 1-phosphate  (cytosol)
   Genes: MBNKMGEK_00440 or MBNKMGEK_01360
   KEGG R02294; MetaNetX MNXR103048

Genes: MBNKMGEK_03069, MBNKMGEK_00426, MBNKMGEK_00440, MBNKMGEK_01360